KBase model GCF_000737535.1: Lipopolysaccharide Biosynthesis / Recycling
Organism: Synechococcus sp. KORDI-100
10 reactions.
The model file names no subsystems; reactions are grouped by the subsystem or pathway that their identifiers have in BiGG, VMH, KEGG or MetaCyc, so a group may be only a fragment of its pathway.

- ATP + heptosyl-heptosyl-kdo2-lipidA -> ADP + 4 H+ + phospho-heptosyl-heptosyl-kdo2-lipidA in the cytosol. LPS heptose kinase I (LPS core synthesis), no gene assigned.
- ADP-L-glycero-D-manno-heptose + phospho-heptosyl-heptosyl-kdo2-lipidA -> ADP + heptosyl-phospho-heptosyl-heptosyl-kdo2-lipidA in the cytosol. heptosyltransferase III (LPS core synthesis), no gene assigned.
- ATP + heptosyl-phospho-heptosyl-heptosyl-kdo2-lipidA -> ADP + H+ + phospho-heptosyl-phospho-heptosyl-heptosyl-kdo2-lipidA in the cytosol. LPS heptose kinase II (LPS core synthesis), no gene assigned.
- CMP-KDO + phospho-heptosyl-phospho-heptosyl-heptosyl-kdo2-lipidA -> CMP + H+ + kdo-phospho-heptosyl-phospho-heptosyl-heptosyl-kdo2-lipidA in the cytosol. 3-deoxy-D-manno-octulosonic acid transferase III (LPS core biosynthesis), no gene assigned.
- 4 H+ + dTDP-rhamnose + kdo-phospho-heptosyl-phospho-heptosyl-heptosyl-kdo2-lipidA -> dTDP + inner core oligosaccharide lipid A in the cytosol. rhamnosyltransferase I (LPS core biosynthesis), no gene assigned.
- UDP-glucose + inner core oligosaccharide lipid A -> UDP + 4 H+ + glucosyl-inner core oligosaccharide lipid A in the cytosol. glucosyltransferase I (LPS core synthesis), no gene assigned.
- UDP-glucose + glucosyl-inner core oligosaccharide lipid A -> UDP + galactosyl-glucosyl-inner core oligosaccharide lipid A in the cytosol. galactosyltransferase I (LPS core synthesis), no gene assigned.
- UDP-glucose + galactosyl-glucosyl-inner core oligosaccharide lipid A -> UDP + glucosyl-galactosyl-glucosyl-inner core oligosaccharide lipid A in the cytosol. glucosyltransferase II (LPS core synthesis), no gene assigned.
- UDP-glucose + glucosyl-galactosyl-glucosyl-inner core oligosaccharide lipid A -> UDP + glucosyl-glucosyl-galactosyl-glucosyl-inner core oligosaccharide lipid A in the cytosol. glucosyltransferase III (LPS core synthesis), no gene assigned.
- ADP-L-glycero-D-manno-heptose + glucosyl-glucosyl-galactosyl-glucosyl-inner core oligosaccharide lipid A -> ADP + core oligosaccharide lipid A in the cytosol. heptosyltransferase IV (LPS core synthesis), no gene assigned.